Transport in Kyrpidia tusciae DSM 2912
Subsystem of KBase model GCF_000092905.1, a genome-scale metabolic model of Kyrpidia tusciae DSM 2912. It holds 48 reactions and 40 genes.
The model file names no subsystems; reactions are grouped by the subsystem or pathway that their identifiers have in BiGG, VMH, KEGG or MetaCyc, so a group may be only a fragment of its pathway.

1. L-methionine R-oxide transport via ABC system (rxn05614_c0)
   H2O [cytosol] + ATP [cytosol] + L-methionine R-oxide [extracellular space] → ADP [cytosol] + Phosphate [cytosol] + H+ [cytosol] + L-methionine R-oxide [cytosol]
   Genes: BTUS_RS09905 and BTUS_RS09900

2. Lead (Pb+2) ABC transporter (rxn10344_c0)
   H2O [cytosol] + ATP [cytosol] + Pb [cytosol] → ADP [cytosol] + Phosphate [cytosol] + H+ [cytosol] + Pb [extracellular space]
   Genes: BTUS_RS13005 and BTUS_RS10520 and BTUS_RS13370

3. oligopeptide-transporting ATPase (rxn05542_c0), EC 3.6.3.23, 3.A.1.5.-
   H2O [cytosol] + ATP [cytosol] + L-alanylglycine [extracellular space] → ADP [cytosol] + Phosphate [cytosol] + H+ [cytosol] + L-alanylglycine [cytosol]
   Genes: BTUS_RS13895 or BTUS_RS13900 or BTUS_RS13915 or (BTUS_RS12180 and BTUS_RS03840 and BTUS_RS11045)

4. Dipeptide transport via ABC system (ala-thr) (rxn05545_c0), EC 3.A.1.5.-
   H2O [cytosol] + ATP [cytosol] + ala-L-Thr-L [extracellular space] → ADP [cytosol] + Phosphate [cytosol] + H+ [cytosol] + ala-L-Thr-L [cytosol]
   Genes: BTUS_RS13895 or BTUS_RS13900 or BTUS_RS13915 or (BTUS_RS12180 and BTUS_RS03840 and BTUS_RS11045)

5. phosphate ABC transporter permease protein (rxn11268_c0)
   PPi [cytosol] + H+ [cytosol] → PPi [extracellular space] + H+ [extracellular space]
   Genes: BTUS_RS11850

6. Dipeptide transport via ABC system (ala-glu) (rxn05541_c0), EC 3.A.1.5.-
   H2O [cytosol] + ATP [cytosol] + ala-L-glu-L [extracellular space] → ADP [cytosol] + Phosphate [cytosol] + H+ [cytosol] + ala-L-glu-L [cytosol]
   Genes: BTUS_RS13895 or BTUS_RS13900 or BTUS_RS13915 or (BTUS_RS12180 and BTUS_RS03840 and BTUS_RS11045)

7. chromate transport out via proton antiport (rxn05526_c0), EC 2.A.51.-.-
   H+ [extracellular space] + chromate [cytosol] ⇌ H+ [cytosol] + chromate [extracellular space]
   Genes: BTUS_RS11410

8. oligopeptide-transporting ATPase (rxn05539_c0), EC 3.6.3.23, 3.A.1.5.-
   H2O [cytosol] + ATP [cytosol] + Cys-Gly [extracellular space] → ADP [cytosol] + Phosphate [cytosol] + H+ [cytosol] + Cys-Gly [cytosol]
   Genes: BTUS_RS13895 or BTUS_RS13900 or BTUS_RS13915 or (BTUS_RS12180 and BTUS_RS03840 and BTUS_RS11045)

9. Ammonia transport via diffusion (rxn05466_c0)
   NH3 [extracellular space] ⇌ NH3 [cytosol]
   Genes: BTUS_RS10200 and BTUS_RS03155

10. nickel transport via ABC system (rxn05174_c0), EC 3.6.3.24, 7.2.2.i
   H2O [cytosol] + ATP [cytosol] + Ni2+ [extracellular space] → ADP [cytosol] + Phosphate [cytosol] + H+ [cytosol] + Ni2+ [cytosol]
   Genes: BTUS_RS12610

11. oligopeptide-transporting ATPase (rxn05535_c0), EC 3.6.3.23, 3.A.1.5.-
   H2O [cytosol] + ATP [cytosol] + Gly-Met [extracellular space] → ADP [cytosol] + Phosphate [cytosol] + H+ [cytosol] + Gly-Met [cytosol]
   Genes: BTUS_RS13895 or BTUS_RS13900 or BTUS_RS13915 or (BTUS_RS12180 and BTUS_RS03840 and BTUS_RS11045)

12. Proline-specific permease (rxn05564_c0)
   H+ [extracellular space] + GABA [extracellular space] ⇌ H+ [cytosol] + GABA [cytosol]
   Genes: BTUS_RS15365

13. cytochrome oxidase bo3 (ubiquinol-8: 2.5 protons) (rxn10113_c0)
   0.5 O2 [cytosol] + 2.5 H+ [cytosol] + Ubiquinol-8 [cytosol] → H2O [cytosol] + 2.5 H+ [extracellular space] + Ubiquinone-8 [cytosol]
   Genes: (BTUS_RS11205 and BTUS_RS11200) or BTUS_RS03210 or (BTUS_RS11210 and BTUS_RS11215)

14. oligopeptide-transporting ATPase (rxn05533_c0), EC 3.6.3.23, 3.A.1.5.-
   H2O [cytosol] + ATP [cytosol] + ala-L-asp-L [extracellular space] → ADP [cytosol] + Phosphate [cytosol] + H+ [cytosol] + ala-L-asp-L [cytosol]
   Genes: BTUS_RS13895 or BTUS_RS13900 or BTUS_RS13915 or (BTUS_RS12180 and BTUS_RS03840 and BTUS_RS11045)

15. Gly-Phe ABC transporters (rxn12850_c0), EC 3.A.1.5.-
   H2O [cytosol] + ATP [cytosol] + Gly-Phe [extracellular space] → ADP [cytosol] + Phosphate [cytosol] + H+ [cytosol] + Gly-Phe [cytosol]
   Genes: BTUS_RS13895 or BTUS_RS13900 or BTUS_RS13915 or (BTUS_RS12180 and BTUS_RS03840 and BTUS_RS11045)

16. Gly-Cys ABC transporters (rxn12848_c0), EC 3.A.1.5.-
   H2O [cytosol] + ATP [cytosol] + Gly-Cys [extracellular space] → ADP [cytosol] + Phosphate [cytosol] + H+ [cytosol] + Gly-Cys [cytosol]
   Genes: BTUS_RS13895 or BTUS_RS13900 or BTUS_RS13915 or (BTUS_RS12180 and BTUS_RS03840 and BTUS_RS11045)

17. oligopeptide-transporting ATPase (rxn05547_c0), EC 3.6.3.23, 3.A.1.5.-
   H2O [cytosol] + ATP [cytosol] + Gly-Gln [extracellular space] → ADP [cytosol] + Phosphate [cytosol] + H+ [cytosol] + Gly-Gln [cytosol]
   Genes: BTUS_RS13895 or BTUS_RS13900 or BTUS_RS13915 or (BTUS_RS12180 and BTUS_RS03840 and BTUS_RS11045)

18. ATP phosphohydrolase (vitamin B12-importing) (rxn05515_c0), EC 3.6.3.33
   H2O [cytosol] + ATP [cytosol] + Vitamin B12r [extracellular space] → ADP [cytosol] + Phosphate [cytosol] + H+ [cytosol] + Vitamin B12r [cytosol]
   Genes: BTUS_RS12300 and BTUS_RS12295

19. Mg2+-importing ATPase (rxn10571_c0), EC 3.6.3.2, 7.2.2.m
   H2O [cytosol] + ATP [cytosol] + Mg [extracellular space] → ADP [cytosol] + Phosphate [cytosol] + H+ [cytosol] + Mg [cytosol]

20. Arsenate transporter (rxn05506_c0)
   Arsenate [cytosol] → Arsenate [extracellular space]
   Genes: BTUS_RS15535 and BTUS_RS01650

21. Inorganic phosphate transporter (rxn05312_c0), EC 2.A.20.-.-
   Phosphate [cytosol] + H+ [cytosol] → Phosphate [extracellular space] + H+ [extracellular space]
   Genes: BTUS_RS11850

22. ZN2t4 (rxn05315_c0)
   Zn2+ [cytosol] + H+ [extracellular space] + K+ [extracellular space] ⇌ Zn2+ [extracellular space] + H+ [cytosol] + K+ [cytosol]
   Genes: BTUS_RS01440

23. Gly-Try ABC transporters (rxn12851_c0), EC 3.A.1.5.-
   H2O [cytosol] + ATP [cytosol] + Gly-Tyr [extracellular space] → ADP [cytosol] + Phosphate [cytosol] + H+ [cytosol] + Gly-Tyr [cytosol]
   Genes: BTUS_RS13895 or BTUS_RS13900 or BTUS_RS13915 or (BTUS_RS12180 and BTUS_RS03840 and BTUS_RS11045)

24. L-methionine S-oxide transport via ABC system (rxn05613_c0)
   H2O [cytosol] + ATP [cytosol] + L-Methionine S-oxide [extracellular space] → ADP [cytosol] + Phosphate [cytosol] + H+ [cytosol] + L-Methionine S-oxide [cytosol]
   Genes: BTUS_RS09905 and BTUS_RS09900

25. oligopeptide-transporting ATPase (rxn05544_c0), EC 3.6.3.23, 3.A.1.5.-
   H2O [cytosol] + ATP [cytosol] + Ala-Leu [extracellular space] → ADP [cytosol] + Phosphate [cytosol] + H+ [cytosol] + Ala-Leu [cytosol]
   Genes: BTUS_RS13895 or BTUS_RS13900 or BTUS_RS13915 or (BTUS_RS12180 and BTUS_RS03840 and BTUS_RS11045)

26. cadminum transport out via antiport (rxn05517_c0)
   H+ [extracellular space] + K+ [extracellular space] + Cd2+ [cytosol] ⇌ H+ [cytosol] + K+ [cytosol] + Cd2+ [extracellular space]
   Genes: BTUS_RS01440

27. oligopeptide-transporting ATPase (rxn05537_c0), EC 3.6.3.23
   H2O [cytosol] + ATP [cytosol] + gly-asp-L [extracellular space] → ADP [cytosol] + Phosphate [cytosol] + H+ [cytosol] + gly-asp-L [cytosol]
   Genes: BTUS_RS13895 or BTUS_RS13900 or BTUS_RS13915 or (BTUS_RS12180 and BTUS_RS03840 and BTUS_RS11045)

28. nitrate transport in via proton symport (rxn05627_c0)
   H+ [extracellular space] + Nitrate [extracellular space] ⇌ H+ [cytosol] + Nitrate [cytosol]
   Genes: BTUS_RS08245 and BTUS_RS05810

29. Hypoxanthine ion-coupled transport (rxn05201_c0)
   H+ [extracellular space] + HYXN [extracellular space] ⇌ H+ [cytosol] + HYXN [cytosol]
   Genes: BTUS_RS01340

30. Dipeptide transport via ABC system (gly-pro-L) (rxn05538_c0), EC 3.A.1.5.-
   H2O [cytosol] + ATP [cytosol] + gly-pro-L [extracellular space] → ADP [cytosol] + Phosphate [cytosol] + H+ [cytosol] + gly-pro-L [cytosol]
   Genes: BTUS_RS13895 or BTUS_RS13900 or BTUS_RS13915 or (BTUS_RS12180 and BTUS_RS03840 and BTUS_RS11045)

31. Gly-Leu ABC transporters (rxn12849_c0), EC 3.A.1.5.-
   H2O [cytosol] + ATP [cytosol] + Gly-Leu [extracellular space] → ADP [cytosol] + Phosphate [cytosol] + H+ [cytosol] + Gly-Leu [cytosol]
   Genes: BTUS_RS13895 or BTUS_RS13900 or BTUS_RS13915 or (BTUS_RS12180 and BTUS_RS03840 and BTUS_RS11045)

32. Biotin ABC transporter (rxn05223_c0)
   H2O [cytosol] + ATP [cytosol] + BIOT [extracellular space] → ADP [cytosol] + Phosphate [cytosol] + H+ [cytosol] + BIOT [cytosol]
   Genes: BTUS_RS02140

33. ABC-type manganese permease complex (rxn05149_c0), EC 3.6.3.35, 3.A.1.15.-, 7.2.2.c
   H2O [cytosol] + ATP [cytosol] + Mn2+ [extracellular space] → ADP [cytosol] + Phosphate [cytosol] + Mn2+ [cytosol] + H+ [cytosol]
   Genes: BTUS_RS12090

34. O2 transport via diffusion (rxn05468_c0)
   O2 [extracellular space] ⇌ O2 [cytosol]

35. Vitamin ABC transport (rxn05187_c0)
   H2O [cytosol] + ATP [cytosol] + Vitamin B12 [extracellular space] → ADP [cytosol] + Phosphate [cytosol] + H+ [cytosol] + Vitamin B12 [cytosol]
   Genes: BTUS_RS12300 and BTUS_RS12295

36. Dipeptide transport via ABC system (gly-glu) (rxn05534_c0)
   H2O [cytosol] + ATP [cytosol] + gly-glu-L [extracellular space] → ADP [cytosol] + Phosphate [cytosol] + H+ [cytosol] + gly-glu-L [cytosol]
   Genes: BTUS_RS13895 or BTUS_RS13900 or BTUS_RS13915 or (BTUS_RS12180 and BTUS_RS03840 and BTUS_RS11045)

37. oligopeptide-transporting ATPase (rxn05540_c0), EC 3.6.3.23, 3.A.1.5.-
   H2O [cytosol] + ATP [cytosol] + Ala-Gln [extracellular space] → ADP [cytosol] + Phosphate [cytosol] + H+ [cytosol] + Ala-Gln [cytosol]
   Genes: BTUS_RS13895 or BTUS_RS13900 or BTUS_RS13915 or (BTUS_RS12180 and BTUS_RS03840 and BTUS_RS11045)

38. Dipeptide transport via ABC system (met-ala) (rxn05536_c0), EC 3.A.1.5.-
   H2O [cytosol] + ATP [cytosol] + met-L-ala-L [extracellular space] → ADP [cytosol] + Phosphate [cytosol] + H+ [cytosol] + met-L-ala-L [cytosol]
   Genes: BTUS_RS13895 or BTUS_RS13900 or BTUS_RS13915 or (BTUS_RS12180 and BTUS_RS03840 and BTUS_RS11045)

39. Dipeptide transport via ABC system (gly-asn) (rxn05546_c0), EC 3.A.1.5.-
   H2O [cytosol] + ATP [cytosol] + gly-asn-L [extracellular space] → ADP [cytosol] + Phosphate [cytosol] + H+ [cytosol] + gly-asn-L [cytosol]
   Genes: BTUS_RS13895 or BTUS_RS13900 or BTUS_RS13915 or (BTUS_RS12180 and BTUS_RS03840 and BTUS_RS11045)

40. oligopeptide-transporting ATPase (rxn05543_c0), EC 3.6.3.23, 3.A.1.5.-
   H2O [cytosol] + ATP [cytosol] + Ala-His [extracellular space] → ADP [cytosol] + Phosphate [cytosol] + H+ [cytosol] + Ala-His [cytosol]
   Genes: BTUS_RS13895 or BTUS_RS13900 or BTUS_RS13915 or (BTUS_RS12180 and BTUS_RS03840 and BTUS_RS11045)

41. CO2 transporter via diffusion (rxn05467_c0)
   CO2 [extracellular space] ⇌ CO2 [cytosol]

42. chlorideion transport out via diffusion (rxn10473_c0)
   Cl- [extracellular space] → Cl- [cytosol]

43. sulfate transport in via proton symport (rxn05651_c0), EC 2.A.53.-.-
   Sulfate [extracellular space] + H+ [extracellular space] → Sulfate [cytosol] + H+ [cytosol]

44. cobalt transport in/out via permease (no H+) (rxn10474_c0)
   Co2+ [extracellular space] → Co2+ [cytosol]

45. Copper transport via ABC system (rxn10481_c0)
   H2O [cytosol] + ATP [cytosol] + Cu2+ [extracellular space] → ADP [cytosol] + Phosphate [cytosol] + Cu2+ [cytosol] + H+ [cytosol]
   Genes: BTUS_RS13005 and BTUS_RS10520 and BTUS_RS13370

46. Copper-transporting ATPase (rxn05528_c0), EC 3.6.3.-, 3.6.3.4, 3.A.3.-.-
   H2O [cytosol] + ATP [cytosol] + Cu2+ [cytosol] → ADP [cytosol] + Phosphate [cytosol] + Cu2+ [extracellular space] + H+ [cytosol]
   Genes: BTUS_RS13005 and BTUS_RS10520 and BTUS_RS13370

47. cytochrome-c oxidase (H+/e- = 2) (rxn10043_c0), EC 1.9.3.1
   0.5 O2 [cytosol] + 6 H+ [cytosol] + 2 Cytochrome c2+ [cytosol] ⇌ H2O [cytosol] + 4 H+ [extracellular space] + 2 Cytochrome c3+ [cytosol]
   Genes: BTUS_RS02190 and BTUS_RS02195 and BTUS_RS02200 and BTUS_RS02185

48. cytochrome-c reductase (menaquinol 7: 3 protons) (rxn10044_c0), EC 1.10.2.2
   H+ [cytosol] + 2 Cytochrome c3+ [cytosol] + mql7 [cytosol] ⇌ 3 H+ [extracellular space] + 2 Cytochrome c2+ [cytosol] + Menaquinone 7 [cytosol]
   Genes: BTUS_RS08465 and BTUS_RS12170 and BTUS_RS08455 and BTUS_RS08460

Genes: BTUS_RS09905, BTUS_RS09900, BTUS_RS13005, BTUS_RS10520, BTUS_RS13370, BTUS_RS13895, BTUS_RS13900, BTUS_RS13915, BTUS_RS12180, BTUS_RS03840, BTUS_RS11045, BTUS_RS11850, BTUS_RS11410, BTUS_RS10200, BTUS_RS03155, BTUS_RS12610, BTUS_RS15365, BTUS_RS11205, BTUS_RS11200, BTUS_RS03210, BTUS_RS11210, BTUS_RS11215, BTUS_RS12300, BTUS_RS12295, BTUS_RS15535, BTUS_RS01650, BTUS_RS01440, BTUS_RS08245, BTUS_RS05810, BTUS_RS01340, BTUS_RS02190, BTUS_RS02195, BTUS_RS02200, BTUS_RS02185, BTUS_RS02140, BTUS_RS12090, BTUS_RS08465, BTUS_RS12170, BTUS_RS08455, BTUS_RS08460